One subsystem of GCA_010120595.1 (dienerlab/2026_strain_course), a genome-scale metabolic model of an organism or community that the file does not name: 21 reactions and 4 genes.

reaction | equation | compartment | EC | gene rule | PMID
ATP:2'-deoxy-5-hydroxymethylcytidine-5'-diphosphate phosphotransferase | ATP + 2'-Deoxy-5-hydroxymethylcytidine-5'-diphosphate <-> ADP + 2'-Deoxy-5-hydroxymethylcytidine-5'-triphosphate | cytosol | 2.7.4.6 | CP038020_1_1501 | -
ATP:UDP phosphotransferase | ATP + UDP <-> ADP + UTP | cytosol | 2.7.4.6 | CP038020_1_1501 | -
Anaerobic Uridine desoxribonucleotide-triphosphate reductase | H+ + UTP + Formate -> H2O + CO2 + dUTP | cytosol | 1.1.98.6 | CP038020_1_347 | -
ATP:dUDP phosphotransferase | ATP + dUDP <-> ADP + dUTP | cytosol | 2.7.4.6 | CP038020_1_1501 | -
ATP:GDP phosphotransferase | ATP + GDP <-> ADP + GTP | cytosol | 2.7.4.6 | CP038020_1_1501 | -
ATP:nucleoside-diphosphate phosphotransferase | ATP + NDP <-> ADP + NTP | cytosol | 2.7.4.6 | CP038020_1_1501 | -
ATP:CDP phosphotransferase | ATP + CDP <-> ADP + CTP | cytosol | 2.7.4.6 | CP038020_1_1501 | -
Anaerobic Cytosine desoxribonucleotide-triphosphate reductase | H+ + Formate + CTP -> H2O + CO2 + dCTP | cytosol | 1.1.98.6 | CP038020_1_347 | -
ATP:dCDP phosphotransferase | ATP + dCDP <-> ADP + dCTP | cytosol | 2.7.4.6 | CP038020_1_1501 | -
ATP:IDP phosphotransferase | ATP + IDP <-> ADP + ITP | cytosol | 2.7.4.6 | CP038020_1_1501 | -
ATP:dTDP phosphotransferase | ATP + dTDP <-> ADP + TTP | cytosol | 2.7.4.6 | CP038020_1_1501 | -
ATP:dIDP phosphotransferase | ATP + dIDP <-> ADP + dITP | cytosol | 2.7.4.6 | CP038020_1_1501 | -
Anaerobic Adenosine desoxribonucleotide-triphosphate reductase | H+ + ATP + Formate -> H2O + CO2 + dATP | cytosol | 1.1.98.6 | CP038020_1_347 | -
ATP:dADP phosphotransferase | ATP + dADP <-> ADP + dATP | cytosol | 2.7.4.6 | CP038020_1_1501 | -
Anaerobic Guanine desoxribonucleotide-triphosphate reductase | H+ + Formate + GTP -> H2O + CO2 + dGTP | cytosol | 1.1.98.6 | CP038020_1_347 | -
ATP:dGDP phosphotransferase | ATP + dGDP <-> ADP + dGTP | cytosol | 2.7.4.6 | CP038020_1_1501 | -
2'-Deoxyadenosine 5'-diphosphate:oxidized-thioredoxin 2'-oxidoreductase | ADP + trdrd -> H2O + dADP + trdox | cytosol | 1.17.4.1 | CP038020_1_1814 and CP038020_1_1815 | -
2'-Deoxyribonucleoside diphosphate:oxidized-thioredoxin 2'-oxidoreductase | H2O + trdox + 2'-Deoxyribonucleoside diphosphate <-> trdrd + Ribonucleoside diphosphate | cytosol | 1.17.4.1 | CP038020_1_1814 and CP038020_1_1815 | -
2'-Deoxyguanosine 5'-diphosphate:oxidized-thioredoxin 2'-oxidoreductase | GDP + trdrd -> H2O + dGDP + trdox | cytosol | 1.17.4.1 | CP038020_1_1814 and CP038020_1_1815 | -
2'-Deoxyuridine 5'-diphosphate:oxidized-thioredoxin 2'-oxidoreductase | UDP + trdrd -> H2O + dUDP + trdox | cytosol | 1.17.4.1 | CP038020_1_1814 and CP038020_1_1815 | -
2'-Deoxycytidine diphosphate:oxidized-thioredoxin 2'-oxidoreductase | CDP + trdrd -> H2O + dCDP + trdox | cytosol | 1.17.4.1 | CP038020_1_1814 and CP038020_1_1815 | -

Subsystem: guanosine deoxyribonucleotides de novo biosynthesis II